Cardiolipin Biosynthesis CL(18:4(6Z,9Z,12Z,15Z)/20:2(11Z,14Z)/16:1(9Z)/18:2(9Z,12Z)) (SMP0246448)

Organism: Homo sapiens
Category: Metabolite Pathway / Metabolic

Summary:
Cardiolipin (CL) is an important component of the inner mitochondrial membrane where it constitutes about 20% of the total lipid composition. It is essential for the optimal function of numerous enzymes that are involved in mitochondrial energy metabolism (Wikipedia). Cardiolipin biosynthesis occurs mainly in the mitochondria, but there also exists an alternative synthesis route for CDP-diacylglycerol that takes place in the endoplasmic reticulum. This second route may supplement this pathway. All membrane-localized enzymes are coloured dark green in the image. First, dihydroxyacetone phosphate (or glycerone phosphate) from glycolysis is used by the cytosolic enzyme glycerol-3-phosphate dehydrogenase [NAD(+)] to synthesize sn-glycerol 3-phosphate. Second, the mitochondrial outer membrane enzyme glycerol-3-phosphate acyltransferase esterifies an acyl-group to the sn-1 position of sn-glycerol 3-phosphate to form 1-acyl-sn-glycerol 3-phosphate (lysophosphatidic acid or LPA). Third, the enzyme 1-acyl-sn-glycerol-3-phosphate acyltransferase converts LPA into phosphatidic acid (PA or 1,2-diacyl-sn-glycerol 3-phosphate) by esterifying an acyl-group to the sn-2 position of the glycerol backbone. PA is then transferred to the inner mitochondrial membrane to continue cardiolipin synthesis. Fourth, magnesium-dependent phosphatidate cytidylyltransferase catalyzes the conversion of PA into CDP-diacylglycerol. Fifth, CDP-diacylglycerol--glycerol-3-phosphate 3-phosphatidyltransferase synthesizes phosphatidylglycerophosphate (PGP). Sixth, phosphatidylglycerophosphatase and protein-tyrosine phosphatase dephosphorylates PGP to form phosphatidylglycerol (PG). Last, cardiolipin synthase catalyzes the synthesis of cardiolipin by transferring a phosphatidyl group from a second CDP-diacylglycerol to PG. It requires a divalent metal cation cofactor.

Reactions among these elements:
1. Dihydroxyacetone phosphate + NADH => Glycerol 3-phosphate + NAD; catalysed by Glycerol-3-phosphate dehydrogenase [NAD(+)], cytoplasmic (GPD1)
2. Stearidonoyl-CoA + Glycerol 3-phosphate => Coenzyme A + LysoPA(18:4(6Z,9Z,12Z,15Z)/0:0); catalysed by Glycerol-3-phosphate acyltransferase (GPAM)
3. LysoPA(18:4(6Z,9Z,12Z,15Z)/0:0) + Eicosadienoyl-CoA => Coenzyme A + PA(18:4(6Z,9Z,12Z,15Z)/20:2(11Z,14Z)); catalysed by 1-Acyl-sn-glycerol-3-phosphate acyltransferase epsilon

Proteins:
Glycerol-3-phosphate dehydrogenase [NAD(+)], cytoplasmic (GPD1, P21695); 1-Acyl-sn-glycerol-3-phosphate acyltransferase epsilon (AGPAT5, Q9NUQ2); Phosphatidate cytidylyltransferase 2 (CDS2, O95674); CDP-diacylglycerol--glycerol-3-phosphate 3-phosphatidyltransferase, mitochondrial (PGS1, Q32NB8); Phosphatidylglycerophosphatase and protein-tyrosine phosphatase 1 (PTPMT1, Q8WUK0); Cardiolipin synthase (CRLS1, Q9UJA2); Glycerol-3-phosphate acyltransferase

Genes in the diagram:
GPAM

Metabolites:
CDP-DG(16:1(9Z)/18:2(9Z,12Z)); Coenzyme A; Cytidine monophosphate; Cytidine triphosphate; Dihydroxyacetone phosphate; Eicosadienoyl-CoA; Glycerol 3-phosphate; Hydrogen Ion; LysoPA(18:4(6Z,9Z,12Z,15Z)/0:0); NAD; NADH; PA(18:4(6Z,9Z,12Z,15Z)/20:2(11Z,14Z)); PG(16:0/16:0); Phosphate; Pyrophosphate; Stearidonoyl-CoA; Water

References:
PMID 16678169, PMID 21173190, PMID 22409430, PMID 16460752, PMID 24549054, PMID 7772607, PMID 14702039, PMID 17974005